Fatty Acid Metabolism in an organism or community that the file does not name
Subsystem of iAI563 (jopark/moorella_yarrowia), a genome-scale metabolic model of an organism or community that the file does not name. It holds 50 reactions and 11 genes.

reaction | equation | compartment | EC | gene rule | PMID
3HAD100: (3R)-3-Hydroxybutanoyl-[acyl-carrier-protein] hydro-lyase | (3R)-3-Hydroxydecanoyl-[acyl-carrier-protein] <-> Water + trans-Dec-2-enoyl-[acp] | cytoplasm | 2.3.1.85 | Moth_0217 | -
3HAD120: (3R)-3-Hydroxybutanoyl-[acyl-carrier-protein] hydro-lyase | (R)-3-Hydroxydodecanoyl-[acp] <-> Water + trans-Dodec-2-enoyl-[acp] | cytoplasm | 2.3.1.85 | Moth_0217 | -
3HAD140: (3R)-3-Hydroxypalmitoyl-[acyl-carrier-protein] hydro-lyase | (3R)-3-Hydroxytetradecanoyl-[acyl-carrier-protein] <-> Water + trans-Tetradec-2-enoyl-[acp] | cytoplasm | 2.3.1.85 | Moth_0217 | -
3HAD160: (3R)-3-Hydroxypalmitoyl-[acyl-carrier-protein] hydro-lyase | (3R)-3-Hydroxypalmitoyl-[acyl-carrier-protein] <-> Water + trans-Hexadec-2-enoyl-[acp] | cytoplasm | 2.3.1.85 | Moth_0217 | -
3HAD60: (3R)-3-Hydroxybutanoyl-[acyl-carrier-protein] hydro-lyase | (R)-3-Hydroxyhexanoyl-[acp] <-> Water + trans-Hex-2-enoyl-[acp] | cytoplasm | 2.3.1.85 | Moth_0217 | -
3HAD80: (3R)-3-Hydroxybutanoyl-[acyl-carrier-protein] hydro-lyase | (3R)-3-Hydroxyoctanoyl-[acyl-carrier-protein] <-> Water + trans-Oct-2-enoyl-[acp] | cytoplasm | 2.3.1.85 | Moth_0217 | -
3OAS100: Octanoyl-[acyl-carrier protein]:malonyl-[acyl-carrier-protein] | Proton + Octanoyl-[acp] + Malonyl-[acyl-carrier-protein] -> Carbon-dioxide + Acyl-carrier-protein + 3-Oxodecanoyl-[acp] | cytoplasm | 2.3.1.41 | Moth_0945 and Moth_0950 | -
3OAR100: (3R)-3-Hydroxydecanoyl-[acyl-carrier-protein]:NADP+ oxidoreductase | Nicotinamideadeninedinucleotidephosphate + (3R)-3-Hydroxydecanoyl-[acyl-carrier-protein] <-> Nicotinamideadeninedinucleotidephosphate-reduced + Proton + 3-Oxodecanoyl-[acp] | cytoplasm | 1.1.1.100 | (Moth_1258) or (Moth_0948) | -
3OAR120: (3R)-3-Hydroxydodecanoyl-[acyl-carrier-protein]:NADP+ oxidoreductase | Nicotinamideadeninedinucleotidephosphate + (R)-3-Hydroxydodecanoyl-[acp] <-> Nicotinamideadeninedinucleotidephosphate-reduced + Proton + 3-Oxododecanoyl-[acp] | cytoplasm | 1.1.1.100 | (Moth_1258) or (Moth_0948) | -
3OAR140: (3R)-3-Hydroxytetradecanoyl-[acyl-carrier-protein]:NADP+ | Nicotinamideadeninedinucleotidephosphate + (3R)-3-Hydroxytetradecanoyl-[acyl-carrier-protein] <-> Nicotinamideadeninedinucleotidephosphate-reduced + Proton + 3-Oxotetradecanoyl-[acp] | cytoplasm | 1.1.1.100 | (Moth_1258) or (Moth_0948) | -
3OAR160: (3R)-3-Hydroxypalmitoyl-[acyl-carrier-protein]:NADP+ oxidoreductase | Nicotinamideadeninedinucleotidephosphate + (3R)-3-Hydroxypalmitoyl-[acyl-carrier-protein] <-> Nicotinamideadeninedinucleotidephosphate-reduced + Proton + 3-Oxohexadecanoyl-[acp] | cytoplasm | 1.1.1.100 | (Moth_1258) or (Moth_0948) | -
3OAR60: (3R)-3-Hydroxyhexanoyl-[acyl-carrier-protein]:NADP+ oxidoreductase | Nicotinamideadeninedinucleotidephosphate + (R)-3-Hydroxyhexanoyl-[acp] <-> Nicotinamideadeninedinucleotidephosphate-reduced + Proton + 3-Oxohexanoyl-[acp] | cytoplasm | 1.1.1.100 | (Moth_1258) or (Moth_0948) | -
3OAR80: (3R)-3-Hydroxyoctanoyl-[acyl-carrier-protein]:NADP+ oxidoreductase | Nicotinamideadeninedinucleotidephosphate + (3R)-3-Hydroxyoctanoyl-[acyl-carrier-protein] <-> Nicotinamideadeninedinucleotidephosphate-reduced + Proton + 3-Oxooctanoyl-[acp] | cytoplasm | 1.1.1.100 | (Moth_1258) or (Moth_0948) | -
HODR8: 3-Hydroxyoctodecanoyl-ACP:NADP+ oxidoreductase | Nicotinamideadeninedinucleotidephosphate-reduced + Proton + 3-Oxooctodecanoyl-ACP <-> Nicotinamideadeninedinucleotidephosphate + 3-Hydroxyoctodecanoyl-ACP | cytoplasm | 1.1.1.0 | (Moth_1258) or (Moth_0948) | -
KAS12: b-ketoacyl synthetase (Anteiso-C17:0) | 12 Nicotinamideadeninedinucleotidephosphate-reduced + 17 Proton + 2-Methyl-butyryl-CoA + 6 Malonyl-coenzyme A -> 5 Water + 7 CoenzymeA + 12 Nicotinamideadeninedinucleotidephosphate + 6 Carbon-dioxide + Fatty acid (Anteiso-C17:0) | cytoplasm | 2.3.1.41 | Moth_0945 and Moth_0950 | -
OIVD1: 2-oxoisovalerate dehydrogenase (acylating; 4-methyl-2-oxopentaoate) | CoenzymeA + Nicotinamideadeninedinucleotide + 2-ketoisocaproate <-> Nicotinamideadeninedinucleotide-reduced + Carbon-dioxide + Isovaleryl-CoA | cytoplasm | 1.2.1.25 | - | -
KAS3: b-ketoacyl synthetase (Iso-C15:0) | 10 Nicotinamideadeninedinucleotidephosphate-reduced + 14 Proton + 5 Malonyl-coenzyme A + Isovaleryl-CoA -> 4 Water + 6 CoenzymeA + 10 Nicotinamideadeninedinucleotidephosphate + 5 Carbon-dioxide + Fatty acid (Iso-C15:0) | cytoplasm | 2.3.1.41 | Moth_0945 and Moth_0950 | -
ACACT3r: Hexanoyl-CoA:acetyl-CoA C-acyltransferase | Acetyl-coenzyme A + Hexanoyl-CoA <-> CoenzymeA + 3-Oxooctanoyl-CoA | cytoplasm | 2.3.1.16 | Moth_1260 | -
ACACT4r: Octanoyl-CoA:acetyl-CoA C-acyltransferase | Acetyl-coenzyme A + Octanoyl-CoA-(n-C8:0CoA) <-> CoenzymeA + 3-Oxodecanoyl-CoA | cytoplasm | 2.3.1.16 | Moth_1260 | -
ACACT5r: Decanoyl-CoA:acetyl-CoA C-acyltransferase | Acetyl-coenzyme A + Decanoyl-CoA-(n-C10:0CoA) <-> CoenzymeA + 3-Oxododecanoyl-CoA | cytoplasm | 2.3.1.16 | Moth_1260 | -
ACACT6r: Lauroyl-CoA:acetyl-CoA C-acyltransferase | Acetyl-coenzyme A + Dodecanoyl-CoA-(n-C12:0CoA) <-> CoenzymeA + 3-Oxotetradecanoyl-CoA | cytoplasm | 2.3.1.16 | Moth_1260 | -
ACACT7r: myristoyl-CoA:acetylCoA C-myristoyltransferase | Acetyl-coenzyme A + Tetradecanoyl-CoA-(n-C14:0CoA) <-> CoenzymeA + 3-Oxohexadecanoyl-CoA | cytoplasm | 2.3.1.16 | Moth_1260 | -
FACOAL140: fatty-acid--CoA ligase (tetradecanoate) | Adenosine-5'-triphosphate + CoenzymeA + Proton + tetradecanoate-(n-C14:0) <-> Adenosine-5'-phosphate + Pyrophosphate + Tetradecanoyl-CoA-(n-C14:0CoA) | cytoplasm | 6.2.1.3 | (Moth_1261) or (Moth_1980) or (Moth_0503) | -
FACOAL161: fatty-acid--CoA ligase (hexadecenoate) | Adenosine-5'-triphosphate + CoenzymeA + Proton + hexadecenoate <-> Adenosine-5'-phosphate + Pyrophosphate + Hexadecenoyl-CoA | cytoplasm | 6.2.1.3 | (Moth_1261) or (Moth_1980) or (Moth_0503) | -
FACOAL180: fatty-acid--CoA ligase (octadecanoate) | Adenosine-5'-triphosphate + CoenzymeA + Proton + octadecanoate <-> Adenosine-5'-phosphate + Pyrophosphate + Stearoyl-CoA-(n-C18:0CoA) | cytoplasm | 6.2.1.3 | (Moth_1261) or (Moth_1980) or (Moth_0503) | -
FACOAL181: fatty-acid--CoA ligase (octadecenoate) | Adenosine-5'-triphosphate + CoenzymeA + Proton + octadecenoate <-> Adenosine-5'-phosphate + Pyrophosphate + Octadecenoyl-CoA | cytoplasm | 6.2.1.3 | (Moth_1261) or (Moth_1980) or (Moth_0503) | -
FACOAL140(ISO): fatty-acid--CoA ligase (Iso-C14:0) | Adenosine-5'-triphosphate + CoenzymeA + Proton + Fatty acid (Iso-C14:0) -> Adenosine-5'-phosphate + Pyrophosphate + Iso-C14:0 CoA Isotetradecanoyl-CoA | cytoplasm | 6.2.1.3 | (Moth_1261) or (Moth_1980) or (Moth_0503) | -
FACOAL150(anteiso): fatty-acid--CoA ligase (anteiso-C15:0) | Adenosine-5'-triphosphate + CoenzymeA + Proton + Fatty acid (Anteiso-C15:0) -> Adenosine-5'-phosphate + Pyrophosphate + Anteiso-C15:0 CoA Anteisopentadecanoyl-CoA | cytoplasm | 6.2.1.3 | (Moth_1261) or (Moth_1980) or (Moth_0503) | -
FACOAL150(ISO): fatty-acid--CoA ligase (Iso-C15:0) | Adenosine-5'-triphosphate + CoenzymeA + Proton + Fatty acid (Iso-C15:0) -> Adenosine-5'-phosphate + Pyrophosphate + Iso-C15:0 CoA Isopentadecanoyl-CoA | cytoplasm | 6.2.1.3 | (Moth_1261) or (Moth_1980) or (Moth_0503) | -
FACOAL160: fatty-acid--CoA ligase (hexadecanoate) | Adenosine-5'-triphosphate + CoenzymeA + Proton + Hexadecanoate-(n-C16:0) -> Adenosine-5'-phosphate + Pyrophosphate + Palmitoyl-CoA-(n-C16:0CoA) | cytoplasm | 6.2.1.3 | (Moth_1261) or (Moth_1980) or (Moth_0503) | -
FACOAL160(ISO): fatty-acid--CoA ligase (Iso-C16:0) | Adenosine-5'-triphosphate + CoenzymeA + Proton + Fatty acid (iso-C16:0) -> Adenosine-5'-phosphate + Pyrophosphate + Iso-C16:0 CoA Isohexadecanoyl-CoA | cytoplasm | 6.2.1.3 | (Moth_1261) or (Moth_1980) or (Moth_0503) | -
FACOAL170(ISO): fatty-acid--CoA ligase (Iso-C17:0) | Adenosine-5'-triphosphate + CoenzymeA + Proton + Fatty acid (Iso-C17:0) -> Adenosine-5'-phosphate + Pyrophosphate + Iso-C17:0 CoA Isoheptadecanoyl-CoA | cytoplasm | 6.2.1.3 | (Moth_1261) or (Moth_1980) or (Moth_0503) | -
FACOAL170(anteiso): fatty-acid--CoA ligase (anteiso-C17:0) | Adenosine-5'-triphosphate + CoenzymeA + Proton + Fatty acid (Anteiso-C17:0) -> Adenosine-5'-phosphate + Pyrophosphate + Anteiso-C17:0 CoA Anteisoheptadecanoyl-CoA | cytoplasm | 6.2.1.3 | (Moth_1261) or (Moth_1980) or (Moth_0503) | -
MACCOAT: Propanoyl-CoA:acetyl-CoA C-acyltransferase | Acetyl-coenzyme A + Propionyl-coenzyme A <-> CoenzymeA + 2-Methyl-3-acetoacetyl-CoA | cytoplasm | 2.3.1.16 | Moth_1260 | -
OIVD2: 2-oxoisovalerate dehydrogenase (acylating; 3-methyl-2-oxobutanoate) | CoenzymeA + Nicotinamideadeninedinucleotide + 2-keto-isovalerate -> Nicotinamideadeninedinucleotide-reduced + Carbon-dioxide + Isobutyryl-CoA | cytoplasm | 1.2.1.25 | - | -
OIVD3: 2-oxoisovalerate dehydrogenase (acylating; 3-methyl-2-oxopentanoate) | CoenzymeA + Nicotinamideadeninedinucleotide + 2-keto-3-methyl-valerate -> Nicotinamideadeninedinucleotide-reduced + Carbon-dioxide + 2-Methyl-butyryl-CoA | cytoplasm | 1.2.1.25 | - | -
KAS4: b-ketoacyl synthetase (Anteiso-C15:0) | 10 Nicotinamideadeninedinucleotidephosphate-reduced + 14 Proton + 2-Methyl-butyryl-CoA + 5 Malonyl-coenzyme A -> 4 Water + 6 CoenzymeA + 10 Nicotinamideadeninedinucleotidephosphate + 5 Carbon-dioxide + Fatty acid (Anteiso-C15:0) | cytoplasm | 2.3.1.41 | Moth_0945 and Moth_0950 | -
KAS13: b-ketoacyl synthetase (n-C18:0) | 16 Nicotinamideadeninedinucleotidephosphate-reduced + Acetyl-coenzyme A + 23 Proton + 8 Malonyl-coenzyme A -> 7 Water + 9 CoenzymeA + 16 Nicotinamideadeninedinucleotidephosphate + 8 Carbon-dioxide + octadecanoate | cytoplasm | 2.3.1.41 | Moth_0945 and Moth_0950 | -
KAS17: b-ketoacyl synthetase (n-C18:1) | 15 Nicotinamideadeninedinucleotidephosphate-reduced + Acetyl-coenzyme A + 22 Proton + 8 Malonyl-coenzyme A -> 7 Water + 9 CoenzymeA + 15 Nicotinamideadeninedinucleotidephosphate + 8 Carbon-dioxide + octadecenoate | cytoplasm | 2.3.1.41 | Moth_0945 and Moth_0950 | -
KAS2: b-ketoacyl synthetase (n-C14:0) | 12 Nicotinamideadeninedinucleotidephosphate-reduced + Acetyl-coenzyme A + 17 Proton + 6 Malonyl-coenzyme A -> 5 Water + 7 CoenzymeA + 12 Nicotinamideadeninedinucleotidephosphate + 6 Carbon-dioxide + tetradecanoate-(n-C14:0) | cytoplasm | 2.3.1.41 | Moth_0945 and Moth_0950 | -
KAS7: b-ketoacyl synthetase (n-C16:1) | 13 Nicotinamideadeninedinucleotidephosphate-reduced + Acetyl-coenzyme A + 19 Proton + 7 Malonyl-coenzyme A -> 6 Water + 8 CoenzymeA + 13 Nicotinamideadeninedinucleotidephosphate + 7 Carbon-dioxide + hexadecenoate | cytoplasm | 2.3.1.41 | Moth_0945 and Moth_0950 | -
KAS8: b-ketoacyl synthetase (palmitate, n-C16:0) | 14 Nicotinamideadeninedinucleotidephosphate-reduced + Acetyl-coenzyme A + 20 Proton + 7 Malonyl-coenzyme A -> 6 Water + 8 CoenzymeA + 14 Nicotinamideadeninedinucleotidephosphate + 7 Carbon-dioxide + Hexadecanoate-(n-C16:0) | cytoplasm | 2.3.1.41 | Moth_0945 and Moth_0950 | -
3OAS120: Decanoyl-[acyl-carrier protein]:malonyl-[acyl-carrier-protein] | Proton + Malonyl-[acyl-carrier-protein] + Decanoyl-[acp] -> Carbon-dioxide + Acyl-carrier-protein + 3-Oxododecanoyl-[acp] | cytoplasm | 2.3.1.41 | Moth_0945 and Moth_0950 | -
3OAS140: dodecanoyl-[acyl-carrier-protein]:malonyl-[acyl-carrier-protein] | Proton + Dodecanoyl-[acyl-carrier-protein] + Malonyl-[acyl-carrier-protein] -> Carbon-dioxide + Acyl-carrier-protein + 3-Oxotetradecanoyl-[acp] | cytoplasm | 2.3.1.41 | Moth_0945 and Moth_0950 | -
3OAS160: Tetradecanoyl-[acyl-carrier protein]:malonyl-[acyl-carrier-protein] | Proton + Tetradecanoyl-[acp] + Malonyl-[acyl-carrier-protein] -> Carbon-dioxide + Acyl-carrier-protein + 3-Oxohexadecanoyl-[acp] | cytoplasm | 2.3.1.41 | Moth_0945 and Moth_0950 | -
3OAS60: butyryl-[acyl-carrier protein]:malonyl-[acyl-carrier-protein] | Proton + Malonyl-[acyl-carrier-protein] + Butyryl-[acp] -> Carbon-dioxide + Acyl-carrier-protein + 3-Oxohexanoyl-[acp] | cytoplasm | 2.3.1.41 | Moth_0945 and Moth_0950 | -
3OAS80: hexanoyl-[acyl-carrier protein]:malonyl-[acyl-carrier-protein] | Proton + Malonyl-[acyl-carrier-protein] + Hexanoyl-[acp] -> Carbon-dioxide + Acyl-carrier-protein + 3-Oxooctanoyl-[acp] | cytoplasm | 2.3.1.41 | Moth_0945 and Moth_0950 | -
G3PAT180: glycerol-3-phosphate acyltransferase (C18:0) | Octadecanoyl-ACP + L-Glycerol-1-phosphate -> Acyl-carrier-protein + 1-octadecanoyl-sn-glycerol-3-phosphate | cytoplasm | 2.3.1.15 | Moth_1321 and Moth_0944 | -
HODHL8: (3R)-3-Hydroxybutanoyl-[acyl-carrier-protein] hydro-lyase | (3R)-3-Hydroxybutanoyl-[acyl-carrier-protein] <-> Water + But-2-enoyl-[acyl-carrier-protein] | cytoplasm | 4.2.1.58 | Moth_0217 | -
KAS14: beta-ketoacyl-ACP synthase (2) | Proton + Malonyl-[acyl-carrier-protein] + Acetyl-[acyl-carrier-protein] -> Carbon-dioxide + Acyl-carrier-protein + Acetoacetyl-[acp] | cytoplasm | 2.3.1.41 | Moth_0945 and Moth_0950 | -

Genes: Moth_0217, Moth_1258, Moth_0948, Moth_0945, Moth_0950, Moth_1260, Moth_1261, Moth_1980, Moth_0503, Moth_1321, Moth_0944